Coenzymes and prosthetic groups in an organism or community that the file does not name
Subsystem of model_1 (rafaefarrukh/BSc_Thesis), a genome-scale metabolic model of an organism or community that the file does not name. It holds 5 reactions and 5 genes.
The model file names no subsystems; reactions are grouped by the subsystem or pathway that their identifiers have in BiGG, VMH, KEGG or MetaCyc, so a group may be only a fragment of its pathway.

1. 4 amino 5 hydroxymethyl 2 methylpyrimidine synthetase
   5-amino-1-(5-phospho-D-ribosyl)imidazole + H2O -> 4-Amino-5-hydroxymethyl-2-methylpyrimidine + Glycolaldehyde + 0.5 O2 + Phosphate  (cytosol)
   Genes: BHNFPM_01231

2. Heme B synthesis reaction, EC 4.99.1.1
   Fe2+ + Protoporphyrin -> 2 H+ + Protoheme  (cytosol)
   Genes: BHNFPM_01648

3. Uroporphyrinogen methyltransferase, EC 2.1.1.107
   2 S-Adenosyl-L-methionine + Uroporphyrinogen III -> 2 S-Adenosyl-L-homocysteine + 2 H+ + Dihydrosirohydrochlorin  (cytosol)
   Genes: BHNFPM_02413

4. Sirohydrochlorin dehydrogenase  NAD, EC 1.3.1.76
   Nicotinamide adenine dinucleotide + Dihydrosirohydrochlorin -> H+ + Nicotinamide adenine dinucleotide - reduced + Sirohydrochlorin  (cytosol)
   Genes: BHNFPM_02411

5. Sirohydrochlorin ferrochetalase, EC 4.99.1.4
   Fe2+ + Sirohydrochlorin -> 2 H+ + Siroheme  (cytosol)
   Genes: BHNFPM_02412